GCA_040096145.1 (dienerlab/2026_strain_course): pinoresinol degradation
Organism: an organism or community that the file does not name
6 reactions and 10 genes.

reaction | equation | compartment | EC | gene rule | PMID
3-oxoadipate:NAD+ oxidoreductase | H+ + NADH + Maleylacetate -> NAD + 3-Oxoadipate | cytosol | 1.3.1.32 | JBBMFH010000007_1_132 or JBBMFH010000012_1_32 or JBBMFH010000012_1_91 or JBBMFH010000016_1_84 or JBBMFH010000017_1_39 or JBBMFH010000024_1_24 or JBBMFH010000029_1_24 or JBBMFH010000029_1_8 or JBBMFH010000035_1_39 or JBBMFH010000042_1_10 | -
3-oxoadipate:NADP+ oxidoreductase | H+ + NADPH + Maleylacetate -> NADP + 3-Oxoadipate | cytosol | 1.3.1.32 | JBBMFH010000007_1_132 or JBBMFH010000012_1_32 or JBBMFH010000012_1_91 or JBBMFH010000016_1_84 or JBBMFH010000017_1_39 or JBBMFH010000024_1_24 or JBBMFH010000029_1_24 or JBBMFH010000029_1_8 or JBBMFH010000035_1_39 or JBBMFH010000042_1_10 | -
vanillin:NAD oxidoreductase | H2O + NAD + Vanillin -> 2 H+ + NADH + Vanillate | cytosol | 1.2.1.67 | JBBMFH010000007_1_132 or JBBMFH010000012_1_32 or JBBMFH010000012_1_91 or JBBMFH010000016_1_84 or JBBMFH010000017_1_39 or JBBMFH010000024_1_24 or JBBMFH010000029_1_24 or JBBMFH010000029_1_8 or JBBMFH010000035_1_39 or JBBMFH010000042_1_10 | -
G6PDH1 | NAD + D-glucose-6-phosphate -> H+ + NADH + 6-phospho-D-glucono-1-5-lactone | cytosol | 1.2.1.67 | JBBMFH010000007_1_132 or JBBMFH010000012_1_32 or JBBMFH010000016_1_84 or JBBMFH010000029_1_24 or JBBMFH010000035_1_39 or JBBMFH010000042_1_10 | -
Vanillin: NAD oxidoreductase (34dhbald) | H2O + NAD + Protocatechualdehyde <-> H+ + NADH + Protocatechuate | cytosol | 1.2.1.67 | JBBMFH010000007_1_132 or JBBMFH010000012_1_32 or JBBMFH010000012_1_91 or JBBMFH010000016_1_84 or JBBMFH010000017_1_39 or JBBMFH010000024_1_24 or JBBMFH010000029_1_24 or JBBMFH010000029_1_8 or JBBMFH010000035_1_39 or JBBMFH010000042_1_10 | -
maleylacetate reductase | H+ + NADH + 5-Methylmaleylacetate -> NAD + 2-Methyl-3-oxoadipate | cytosol | 1.3.1.32 | JBBMFH010000007_1_132 or JBBMFH010000012_1_32 or JBBMFH010000012_1_91 or JBBMFH010000016_1_84 or JBBMFH010000017_1_39 or JBBMFH010000024_1_24 or JBBMFH010000029_1_24 or JBBMFH010000029_1_8 or JBBMFH010000035_1_39 or JBBMFH010000042_1_10 | -